Reactions with no subsystem in Faecalimonas nexilis (part 1 of 2)
Subsystem of 29361.0 (lanl/friendlyNets), a genome-scale metabolic model of Faecalimonas nexilis. It holds 285 reactions and 343 genes.

1. DNA replication (rxn13783_c0)
   => DNA replication  (cytosol)
   Genes: MCC3678552.1 or MCC3677790.1 or (MCC3678319.1 and MCC3676547.1 and (MCC3675905.1 or MCC3675049.1 or MCC3676181.1 or MCC3676459.1 or MCC3677958.1) and (MCC3674568.1 or MCC3674724.1 or MCC3675563.1 or MCC3676454.1 or MCC3678384.1) and (MCC3678792.1 or MCC3677382.1) and (MCC3674417.1 or MCC3677172.1) and MCC3676551.1 and (MCC3675961.1 or MCC3677517.1) and MCC3678741.1 and (MCC3674075.1 or MCC3678501.1) and (MCC3678091.1 or MCC3676031.1) and MCC3676552.1 and (MCC3677171.1 or MCC3674416.1) and MCC3675213.1 and MCC3676548.1 and (MCC3678774.1 or MCC3678119.1 or MCC3674533.1) and (MCC3677423.1 or MCC3678758.1) and (MCC3678747.1 or MCC3675948.1 or MCC3678526.1)) or MCC3675664.1 or MCC3675804.1

2. biomass (bio1)
   0.00719528 Siroheme + 0.0251172 Phosphatidylglycerol dioctadecanoyl + 0.00309563 Stearoyllipoteichoic acid (n=24), linked, unsubstituted + 0.00719528 Sulfate + 0.00309563 Stearoyllipoteichoic acid (n=24), linked, glucose substituted + 0.00719528 Heme + 0.0251172 Stearoylcardiolipin (B. subtilis) + 0.00309563 Stearoyllipoteichoic acid (n=24), linked, N-acetyl-D-glucosamine + 0.00309563 tcam + 0.00719528 Ca2+ + 0.00309563 Stearoyllipoteichoic acid (n=24), linked, D-alanine substituted + 0.0116907 dGTP + 0.00719528 S-Adenosyl-L-methionine + 0.409331 Glycine + 0.176189 L-Phenylalanine + RNA transcription + Protein biosynthesis + 0.161028 L-Proline + 0.00719528 Calomide + 0.00719528 Mn2+ + 0.00719528 Tetrahydrofolate + 0.00719528 FAD + 0.0544956 L-Tryptophan + 0.0151845 TTP + 0.0424026 GTP + 0.00309563 glycerol teichoic acid (n=45), linked, unsubstituted + 0.11104 L-Tyrosine + 0.186842 L-Threonine + 0.267561 L-Alanine + 0.0261242 CTP + 0.261005 L-Glutamine + 0.0251172 phosphatidylethanolamine dioctadecanoyl + 41.2914 ATP + 0.00719528 NADP + 0.056954 L-Cysteine + 0.00719528 Fe2+ + 0.00719528 BIOT + 0.193398 L-Arginine + 0.00719528 Putrescine + 0.34746 L-Leucine + 0.00719528 UDP-N-acetylglucosamine + 0.00719528 CoA + 0.00719528 ACP + 0.00719528 Spermidine + 0.148326 L-Aspartate + 0.00719528 TPP + 0.00309563 glycerol teichoic acid (n=45), linked, D-ala substituted + 0.00719528 Mg + 0.00309563 Bactoprenyl diphosphate + 0.00719528 NAD + DNA replication + 0.261005 L-Glutamate + 0.00309563 Peptidoglycan polymer (n subunits) + 0.0151845 dATP + 0.00719528 FMN + 0.00719528 K+ + 0.216753 L-Serine + 0.00719528 GSH + 0.00719528 Zn2+ + 0.00719528 Menaquinone 8 + 0.307716 L-Valine + 0.148326 L-Asparagine + 41.257 H+ + 0.0819482 L-Histidine + 0.113498 L-Methionine + 0.00719528 Cl- + 0.0116907 dCTP + 0.00719528 Riboflavin + 0.270429 L-Isoleucine + 0.0282247 UTP + 0.00719528 5-Methyltetrahydrofolate + 0.00719528 fe3 + 0.323695 L-Lysine + 0.00719528 10-Formyltetrahydrofolate + 0.00309563 glycerol teichoic acid (n=45), linked, glucose substituted + 0.00719528 Ubiquinone-8 + 0.00719528 Co2+ + 0.00719528 Cu2+ + 0.00719528 Pyridoxal phosphate + 0.00719528 2-Demethylmenaquinone 8 => 0.00719528 apo-ACP + Biomass + 0.00719528 Cobinamide + 41.2498 Phosphate + 0.00719528 Dimethylbenzimidazole + 41.257 ADP + 0.0123825 Peptidoglycan polymer (n-1 subunits) + 45.354 H2O + 0.184897 PPi  (cytosol)

3. Teichoic acid (glucose substituted) export (rxn10195_c0), EC 3.6.3.40
   Prenol-45n teichoic acid-glucose substituted + Peptidoglycan polymer (n-1 subunits) <=> glycerol teichoic acid (n=45), linked, glucose substituted + H+ + Undecaprenylphosphate  (cytosol)
   Genes: MCC3676633.1 or MCC3678964.1

4. Teichoic acid (unsubstituted) export (rxn10194_c0), EC 3.6.3.40
   Prenol-45n teichoic acid + Peptidoglycan polymer (n-1 subunits) <=> glycerol teichoic acid (n=45), linked, unsubstituted + H+ + Undecaprenylphosphate  (cytosol)
   Genes: MCC3676633.1 or MCC3678964.1

5. Teichoic acid (D-alanine substituted) export (rxn10196_c0), EC 3.6.3.40
   Prenol-45n teichoic acid-alanine substituted + Peptidoglycan polymer (n-1 subunits) <=> glycerol teichoic acid (n=45), linked, D-ala substituted + H+ + Undecaprenylphosphate  (cytosol)
   Genes: MCC3676633.1 or MCC3678964.1

6. Peptidoglycan subunit synthesis (rxn10199_c0)
   Undecaprenyl-diphospho-N-acetylmuramoyl--N-acetylglucosamine-L-ala-D-glu-meso-2-6-diaminopimeloyl-D-ala-D-ala + Peptidoglycan polymer (n-1 subunits) <=> Bactoprenyl diphosphate + Peptidoglycan polymer (n subunits)  (cytosol)
   Genes: MCC3676186.1 or MCC3675654.1 or MCC3675237.1 or MCC3677962.1

7. aminopeptidase (rxn12637_c0), EC 3.4.13.18
   gly-asp-L + H2O <=> Glycine + L-Aspartate  (cytosol)
   Genes: MCC3678524.1 or MCC3675950.1 or MCC3674960.1 or MCC3674997.1 or MCC3675915.1

8. Gly-Phe aminopeptidase (rxn12846_c0), EC 3.4.11.2
   Gly-Phe + H2O <=> L-Phenylalanine + Glycine  (cytosol)
   Genes: MCC3678524.1 or MCC3675950.1 or MCC3674960.1 or MCC3674997.1 or MCC3675915.1

9. aminopeptidase (rxn12641_c0), EC 3.4.13.18
   H2O + L-alanylglycine <=> L-Alanine + Glycine  (cytosol)
   Genes: MCC3678524.1 or MCC3675950.1 or MCC3674960.1 or MCC3674997.1 or MCC3675915.1

10. Gly-Try aminopeptidase (rxn12847_c0), EC 3.4.11.2
   Gly-Tyr + H2O <=> L-Tyrosine + Glycine  (cytosol)
   Genes: MCC3678524.1 or MCC3675950.1 or MCC3674960.1 or MCC3674997.1 or MCC3675915.1

11. aminopeptidase (rxn12646_c0), EC 3.4.13.18
   Gly-Gln + H2O <=> Glycine + L-Glutamine  (cytosol)
   Genes: MCC3678524.1 or MCC3675950.1 or MCC3674960.1 or MCC3674997.1 or MCC3675915.1

12. Gly-Cys aminopeptidase (rxn12844_c0), EC 3.4.11.2
   Gly-Cys + H2O <=> Glycine + L-Cysteine  (cytosol)
   Genes: MCC3678524.1 or MCC3675950.1 or MCC3674960.1 or MCC3674997.1 or MCC3675915.1

13. methionyl aminopeptidase (rxn12634_c0)
   gly-glu-L + H2O <=> L-Glutamate + Glycine  (cytosol)
   Genes: MCC3678524.1 or MCC3675950.1 or MCC3674960.1 or MCC3674997.1 or MCC3675915.1

14. 10-Formyltetrahydrofolate:L-glutamate ligase (ADP-forming) (rxn01210_c0), EC 6.3.2.12, 6.3.2.17
   10-Formyltetrahydrofolate + ATP + L-Glutamate => 10-Formyl-THF-L-glutamate + ADP + Phosphate + H+  (cytosol)
   Genes: (MCC3675159.1 or MCC3676687.1) and (MCC3675159.1 or MCC3676687.1)

15. methionyl aminopeptidase (rxn12640_c0)
   H2O + ala-L-glu-L <=> L-Glutamate + L-Alanine  (cytosol)
   Genes: MCC3678524.1 or MCC3675950.1 or MCC3674960.1 or MCC3674997.1 or MCC3675915.1

16. methionyl aminopeptidase (rxn12644_c0)
   H2O + ala-L-Thr-L <=> L-Threonine + L-Alanine  (cytosol)
   Genes: MCC3678524.1 or MCC3675950.1 or MCC3674960.1 or MCC3674997.1 or MCC3675915.1

17. aminopeptidase (rxn12639_c0), EC 3.4.13.18
   Ala-Gln + H2O <=> L-Alanine + L-Glutamine  (cytosol)
   Genes: MCC3678524.1 or MCC3675950.1 or MCC3674960.1 or MCC3674997.1 or MCC3675915.1

18. aminopeptidase (rxn12633_c0), EC 3.4.13.18
   H2O + ala-L-asp-L <=> L-Alanine + L-Aspartate  (cytosol)
   Genes: MCC3678524.1 or MCC3675950.1 or MCC3674960.1 or MCC3674997.1 or MCC3675915.1

19. aminopeptidase (rxn12642_c0), EC 3.4.13.18
   Ala-His + H2O <=> L-Alanine + L-Histidine  (cytosol)
   Genes: MCC3678524.1 or MCC3675950.1 or MCC3674960.1 or MCC3674997.1 or MCC3675915.1

20. methionyl aminopeptidase (rxn12636_c0)
   met-L-ala-L + H2O + H+ <=> L-Alanine + L-Methionine  (cytosol)
   Genes: MCC3678524.1 or MCC3675950.1 or MCC3674960.1 or MCC3674997.1 or MCC3675915.1

21. aminopeptidase (rxn12635_c0), EC 3.4.13.18
   H2O + Gly-Met <=> Glycine + L-Methionine  (cytosol)
   Genes: MCC3678524.1 or MCC3675950.1 or MCC3674960.1 or MCC3674997.1 or MCC3675915.1

22. Gly-Leu aminopeptidase (rxn12845_c0), EC 3.4.11.2
   Gly-Leu + H2O <=> Glycine + L-Leucine  (cytosol)
   Genes: MCC3678524.1 or MCC3675950.1 or MCC3674960.1 or MCC3674997.1 or MCC3675915.1

23. methionyl aminopeptidase (rxn12645_c0)
   H2O + gly-asn-L <=> Glycine + L-Asparagine  (cytosol)
   Genes: MCC3678524.1 or MCC3675950.1 or MCC3674960.1 or MCC3674997.1 or MCC3675915.1

24. Lysophospholipase L1 (2-acylglycerophosphoethanolamine, n-C16:1) (periplasm) (rxn08807_c0), EC 3.1.1.5
   1-Acyl-sn-glycero-3-phosphoethanolamine hexadec-9-enoyl + H2O <=> Glycerophosphoethanolamine + hexadecenoate + H+  (cytosol)
   Genes: MCC3677462.1 or MCC3678223.1

25. Lysophospholipase L2 (2-acylglycerophosphoethanolamine, n-C12:0) (rxn08838_c0), EC 3.1.1.5
   2-Acyl-sn-glycero-3-phosphoethanolamine dodecanoyl + H2O <=> H+ + Glycerophosphoethanolamine + ddca  (cytosol)
   Genes: MCC3677462.1 or MCC3678223.1

26. Lysophospholipase L1 (2-acylglycerophosphoethanolamine, n-C18:1) (periplasm) (rxn08809_c0), EC 3.1.1.5
   L-2-Lysophosphatidylethanolamine + H2O <=> H+ + Glycerophosphoethanolamine + octadecenoate  (cytosol)
   Genes: MCC3677462.1 or MCC3678223.1

27. Lysophospholipase L2 (2-acylglycerophosphoethanolamine, n-C16:0) (rxn08841_c0), EC 3.1.1.5
   2-Acyl-sn-glycero-3-phosphoethanolamine (n-C16:0) + H2O <=> Palmitate + H+ + Glycerophosphoethanolamine  (cytosol)
   Genes: MCC3677462.1 or MCC3678223.1

28. Lysophospholipase L1 (2-acylglycerophosphotidate, n-C16:0) (periplasm) (rxn08799_c0), EC 3.1.1.5
   1-hexadecanoyl-sn-glycerol 3-phosphate + H2O <=> 2 H+ + Glycerol-3-phosphate + Palmitate  (cytosol)
   Genes: MCC3677462.1 or MCC3678223.1

29. isopentadecanoyl-CDPdiacylglycerol:sn-glycerol-3-phosphate 3-phosphatidyltransferase (rxn10262_c0), EC 2.7.8.5
   Glycerol-3-phosphate + CDP-1,2-diisopentadecanoylglycerol <=> Diisopentadecanoylphosphatidylglycerophosphate + CMP  (cytosol)
   Genes: MCC3678266.1 or MCC3675846.1 or MCC3676388.1

30. anteisopentadecanoyl-glycerol-3-phosphate O-acyltransferase (rxn10209_c0), EC 2.3.1.15
   fa4coa + Glycerol-3-phosphate => 1-anteisopentadecanoyl-sn-glycerol 3-phosphate + CoA  (cytosol)
   Genes: MCC3678504.1

31. isoheptadecanoyl-glycerol-3-phosphate O-acyltransferase (rxn10205_c0), EC 2.3.1.15
   fa11coa + Glycerol-3-phosphate => 1-isoheptadecanoyl-sn-glycerol 3-phosphate + CoA  (cytosol)
   Genes: MCC3678504.1

32. Lysophospholipase L2 (2-acylglycerophosphotidate, n-C12:0) (rxn08817_c0), EC 3.1.1.5
   2-dodecanoyl-sn-glycerol 3-phosphate + H2O <=> ddca + 2 H+ + Glycerol-3-phosphate  (cytosol)
   Genes: MCC3677462.1 or MCC3678223.1

33. Lysophospholipase L1 (2-acylglycerophosphotidate, n-C12:0) (periplasm) (rxn08796_c0), EC 3.1.1.5
   1-dodecanoyl-sn-glycerol 3-phosphate + H2O <=> H+ + Glycerol-3-phosphate + ddca  (cytosol)
   Genes: MCC3677462.1 or MCC3678223.1

34. Lysophospholipase L2 (2-acylglycerophosphotidate, n-C18:1) (rxn08823_c0), EC 3.1.1.5
   2-octadec-11-enoyl-sn-glycerol 3-phosphate + H2O <=> octadecenoate + 2 H+ + Glycerol-3-phosphate  (cytosol)
   Genes: MCC3677462.1 or MCC3678223.1

35. Lysophospholipase L1 (2-acylglycerophosphotidate, n-C18:1) (periplasm) (rxn08802_c0), EC 3.1.1.5
   1-octadec-11-enoyl-sn-glycerol 3-phosphate + H2O <=> 2 H+ + Glycerol-3-phosphate + octadecenoate  (cytosol)
   Genes: MCC3677462.1 or MCC3678223.1

36. anteisopentadecanoyl-CDPdiacylglycerol:sn-glycerol-3-phosphate 3-phosphatidyltransferase (rxn10263_c0), EC 2.7.8.5
   Glycerol-3-phosphate + CDP-1,2-dianteisopentadecanoylglycerol <=> Dianteisopentadecanoylphosphatidylglycerophosphate + CMP  (cytosol)
   Genes: MCC3678266.1 or MCC3675846.1 or MCC3676388.1

37. glycerol-3-phosphate acyltransferase (C18:0) (rxn08551_c0), EC 2.3.1.15
   Octadecanoyl-ACP + H+ + Glycerol-3-phosphate => 1-octadecanoyl-sn-glycerol 3-phosphate + ACP  (cytosol)
   Genes: MCC3678504.1

38. acyl-[acyl-carrier-protein] synthetase  (n-C16:1) (rxn08017_c0), EC 6.2.1.20
   ATP + ACP + hexadecenoate => Hexadecenoyl-ACP + PPi + AMP + 2 H+  (cytosol)
   Genes: MCC3678776.1 or MCC3677630.1

39. glycerol-3-phosphate acyltransferase (C16:1) (rxn08550_c0), EC 2.3.1.15
   2 H+ + Glycerol-3-phosphate + Hexadecenoyl-ACP => 1-hexadec-9-enoyl-sn-glycerol 3-phosphate + ACP  (cytosol)
   Genes: MCC3678504.1

40. laurate-[acyl-carrier-protein] ligase (rxn08020_c0), EC 6.2.1.20
   ATP + ddca + ACP => PPi + AMP + H+ + Dodecanoyl-ACP  (cytosol)
   Genes: MCC3678776.1 or MCC3677630.1

41. glycerol-3-phosphate acyltransferase (C12:0) (rxn08546_c0), EC 2.3.1.15
   Glycerol-3-phosphate + Dodecanoyl-ACP => ACP + 1-dodecanoyl-sn-glycerol 3-phosphate  (cytosol)
   Genes: MCC3678504.1 or MCC3678776.1 or MCC3677630.1

42. acyl-[acyl-carrier-protein] synthetase  (n-C14:1) (rxn08015_c0), EC 6.2.1.20
   ATP + ACP + tetradecenoate => PPi + AMP + 2 H+ + Tetradecenoyl-ACP  (cytosol)
   Genes: MCC3678776.1 or MCC3677630.1

43. glycerol-3-phosphate acyltransferase (C14:1) (rxn08548_c0), EC 2.3.1.15
   Tetradecenoyl-ACP + 2 H+ + Glycerol-3-phosphate => ACP + 1-tetradec-7-enoyl-sn-glycerol 3-phosphate  (cytosol)
   Genes: MCC3678504.1 or MCC3678776.1 or MCC3677630.1

44. Lysophospholipase L1 (2-acylglycerophosphotidate, n-C14:1) (periplasm) (rxn08798_c0), EC 3.1.1.5
   1-tetradec-7-enoyl-sn-glycerol 3-phosphate + H2O => tetradecenoate + 2 H+ + Glycerol-3-phosphate  (cytosol)
   Genes: MCC3677462.1 or MCC3678223.1

45. Phosphatidylglycerol synthase (n-C16:0) (rxn09111_c0), EC 2.7.8.5
   CDP-1,2-dihexadecanoylglycerol + Glycerol-3-phosphate <=> Phosphatidylglycerophosphate dihexadecanoyl + CMP  (cytosol)
   Genes: MCC3678266.1 or MCC3675846.1 or MCC3676388.1

46. Phosphatidylglycerol synthase (n-C18:1) (rxn09114_c0), EC 2.7.8.5
   CDP-1,2-dioctadec-11-enoylglycerol + Glycerol-3-phosphate <=> Phosphatidylglycerophosphate dioctadec-11-enoyl + CMP  (cytosol)
   Genes: MCC3678266.1 or MCC3675846.1 or MCC3676388.1

47. Lysophospholipase L2 (2-acylglycerophosphotidate, n-C18:0) (rxn08822_c0), EC 3.1.1.5
   2-octadecanoyl-sn-glycerol 3-phosphate + H2O <=> ocdca + 2 H+ + Glycerol-3-phosphate  (cytosol)
   Genes: MCC3677462.1 or MCC3678223.1

48. isopentadecanoyl-glycerol-3-phosphate O-acyltransferase (rxn10208_c0), EC 2.3.1.15
   fa3coa + Glycerol-3-phosphate => 1-isopentadecanoyl-sn-glycerol 3-phosphate + CoA  (cytosol)
   Genes: MCC3678504.1

49. Lysophospholipase L1 (2-acylglycerophosphotidate, n-C18:0) (periplasm) (rxn08801_c0), EC 3.1.1.5
   H2O + 1-octadecanoyl-sn-glycerol 3-phosphate <=> H+ + Glycerol-3-phosphate + ocdca  (cytosol)
   Genes: MCC3677462.1 or MCC3678223.1

50. isohexadecanoyl-CDPdiacylglycerol:sn-glycerol-3-phosphate 3-phosphatidyltransferase (rxn10264_c0), EC 2.7.8.5
   Glycerol-3-phosphate + CDP-1,2-diisohexadecanoylglycerol <=> Diisohexadecanoylphosphatidylglycerophosphate + CMP  (cytosol)
   Genes: MCC3678266.1 or MCC3675846.1 or MCC3676388.1

51. Lysophospholipase L2 (2-acylglycerophosphotidate, n-C16:1) (rxn08821_c0), EC 3.1.1.5
   2-hexadec-9-enoyl-sn-glycerol 3-phosphate + H2O <=> 2 H+ + Glycerol-3-phosphate + hexadecenoate  (cytosol)
   Genes: MCC3677462.1 or MCC3678223.1

52. Phosphatidylglycerol synthase (n-C18:0) (rxn09113_c0), EC 2.7.8.5
   Glycerol-3-phosphate + CDP-1,2-dioctadecanoylglycerol <=> Phosphatidylglycerophosphate dioctadecanoyl + CMP  (cytosol)
   Genes: MCC3678266.1 or MCC3675846.1 or MCC3676388.1

53. phosphatidylglycerol phosphate phosphatase (n-C18:0) (rxn09106_c0), EC 3.1.3.27
   H2O + Phosphatidylglycerophosphate dioctadecanoyl => Phosphate + H+ + Phosphatidylglycerol dioctadecanoyl  (cytosol)

54. stearoyl-cardiolipin synthase (rxn10336_c0)
   2 Phosphatidylglycerol dioctadecanoyl => Glycerol + Stearoylcardiolipin (B. subtilis)  (cytosol)

55. Lysophospholipase L2 (2-acylglycerophosphotidate, n-C16:0) (rxn08820_c0), EC 3.1.1.5
   2-hexadecanoyl-sn-glycerol 3-phosphate + H2O <=> 2 H+ + Glycerol-3-phosphate + Palmitate  (cytosol)
   Genes: MCC3677462.1 or MCC3678223.1

56. glycerol-3-phosphate acyltransferase (C14:0) (rxn08547_c0), EC 2.3.1.15
   Glycerol-3-phosphate + Myristoyl-ACP => ACP + 1-tetradecanoyl-sn-glycerol 3-phosphate  (cytosol)
   Genes: MCC3678504.1

57. 1-tetradecanoyl-sn-glycerol 3-phosphate O-acyltransferase (n-C14:0) (rxn08084_c0), EC 2.3.1.51
   Myristoyl-ACP + 1-tetradecanoyl-sn-glycerol 3-phosphate + H+ => ACP + 1,2-ditetradecanoyl-sn-glycerol 3-phosphate  (cytosol)
   Genes: MCC3674710.1 or MCC3676556.1 or MCC3675573.1 or MCC3678625.1

58. CDP-diacylglycerol synthetase (n-C14:0) (rxn08307_c0), EC 2.7.7.41
   CTP + 1,2-ditetradecanoyl-sn-glycerol 3-phosphate => PPi + H+ + CDP-1,2-ditetradecanoylglycerol  (cytosol)
   Genes: MCC3674274.1 or MCC3677722.1

59. Phosphatidylserine syntase (n-C14:0) (rxn09206_c0), EC 2.7.8.8
   CDP-1,2-ditetradecanoylglycerol + L-Serine => phosphatidylserine ditetradecanoyl + CMP + 2 H+  (cytosol)
   Genes: MCC3676754.1

60. Phosphatidylserine decarboxylase (n-C14:0) (rxn09198_c0), EC 4.1.1.65
   2 H+ + phosphatidylserine ditetradecanoyl => phosphatidylethanolamine ditetradecanoyl + CO2  (cytosol)
   Genes: MCC3676753.1

61. Phosphatidylglycerol synthase (n-C14:0) (rxn09109_c0), EC 2.7.8.5
   Glycerol-3-phosphate + CDP-1,2-ditetradecanoylglycerol <=> Phosphatidylglycerophosphate ditetradecanoyl + CMP  (cytosol)
   Genes: MCC3678266.1 or MCC3675846.1 or MCC3676388.1

62. Lysophospholipase L1 (2-acylglycerophosphotidate, n-C14:0) (periplasm) (rxn08797_c0), EC 3.1.1.5
   H2O + 1-tetradecanoyl-sn-glycerol 3-phosphate <=> H+ + Glycerol-3-phosphate + Myristic acid  (cytosol)
   Genes: MCC3677462.1 or MCC3678223.1

63. isotetradecanoyl-glycerol-3-phosphate O-acyltransferase (rxn10207_c0), EC 2.3.1.15
   fa1coa + Glycerol-3-phosphate => 1-isotetradecanoyl-sn-glycerol 3-phosphate + CoA  (cytosol)
   Genes: MCC3678504.1

64. myristoyl-glycerol-3-phosphate O-acyltransferase (rxn10203_c0), EC 2.3.1.15
   Myristoyl-CoA + Glycerol-3-phosphate => CoA + 1-tetradecanoyl-sn-glycerol 3-phosphate  (cytosol)
   Genes: MCC3678504.1

65. glycerol-3-phosphate acyltransferase (C18:1) (rxn08552_c0), EC 2.3.1.15
   2 H+ + Glycerol-3-phosphate + Octadecenoyl-ACP => ACP + 1-octadec-11-enoyl-sn-glycerol 3-phosphate  (cytosol)
   Genes: MCC3678504.1

66. 1-octadec-7-enoyl-sn-glycerol 3-phosphate O-acyltransferase (n-C18:1) (rxn08089_c0), EC 2.3.1.51
   Octadecenoyl-ACP + H+ + 1-octadec-11-enoyl-sn-glycerol 3-phosphate => ACP + 1,2-dioctadec-11-enoyl-sn-glycerol 3-phosphate  (cytosol)
   Genes: MCC3674710.1 or MCC3676556.1 or MCC3675573.1 or MCC3678625.1

67. diacylglycerol kinase (n-C18:1) (rxn08300_c0), EC 2.7.1.107
   1,2-Diacyl-sn-glycerol dioctadec-11-enoyl + ATP <=> 1,2-dioctadec-11-enoyl-sn-glycerol 3-phosphate + ADP  (cytosol)
   Genes: MCC3674130.1

68. CDP-diacylglycerol synthetase (n-C18:1) (rxn08312_c0), EC 2.7.7.41
   CTP + 1,2-dioctadec-11-enoyl-sn-glycerol 3-phosphate => PPi + H+ + CDP-1,2-dioctadec-11-enoylglycerol  (cytosol)
   Genes: MCC3674274.1 or MCC3677722.1

69. Phosphatidylserine syntase (n-C18:1) (rxn09211_c0), EC 2.7.8.8
   L-Serine + CDP-1,2-dioctadec-11-enoylglycerol => phosphatidylserine dioctadec-11-enoyl + CMP + 2 H+  (cytosol)
   Genes: MCC3676754.1

70. Phosphatidylserine decarboxylase (n-C18:1) (rxn09203_c0), EC 4.1.1.65
   2 H+ + phosphatidylserine dioctadec-11-enoyl => phosphatidylethanolamine dioctadec-11-enoyl + CO2  (cytosol)
   Genes: MCC3676753.1

71. isohexadecanoyl-glycerol-3-phosphate O-acyltransferase (rxn10210_c0), EC 2.3.1.15
   fa6coa + Glycerol-3-phosphate => 1-isohexadecanoyl-sn-glycerol 3-phosphate + CoA  (cytosol)
   Genes: MCC3678504.1

72. Phosphatidylglycerol synthase (n-C14:1) (rxn09110_c0), EC 2.7.8.5
   Glycerol-3-phosphate + CDP-1,2-ditetradec-7-enoylglycerol <=> Phosphatidylglycerophosphate ditetradec-7-enoyl + CMP  (cytosol)
   Genes: MCC3678266.1 or MCC3675846.1 or MCC3676388.1

73. Lysophospholipase L2 (2-acylglycerophosphotidate, n-C14:0) (rxn08818_c0), EC 3.1.1.5
   2-tetradecanoyl-sn-glycerol 3-phosphate + H2O <=> 2 H+ + Glycerol-3-phosphate + Myristic acid  (cytosol)
   Genes: MCC3677462.1 or MCC3678223.1

74. Glycerophosphodiester phosphodiesterase (Glycerophosphoserine) (rxn08668_c0), EC 3.1.4.46
   Glycerophosphoserine + H2O <=> L-Serine + H+ + Glycerol-3-phosphate  (cytosol)
   Genes: MCC3674765.1 or MCC3674841.1 or MCC3677021.1

75. isohexadecanoyl-CDPdiacylglycerol-serine O-phosphatidyltransferase (rxn10231_c0), EC 2.7.8.8
   CDP-1,2-diisohexadecanoylglycerol + L-Serine => Diisohexadecanoylphosphatidylserine + CMP + 2 H+  (cytosol)
   Genes: MCC3676754.1

76. isohexadecanoyl-phosphatidylserine decarboxylase (rxn10237_c0), EC 4.1.1.65
   2 H+ + Diisohexadecanoylphosphatidylserine => Diisohexadecanoylphosphatidylethanolamine + CO2  (cytosol)
   Genes: MCC3676753.1

77. isotetradecanoyl-CDPdiacylglycerol-serine O-phosphatidyltransferase (rxn10228_c0), EC 2.7.8.8
   CDP-1,2-diisotetradecanoylglycerol + L-Serine => Diisotetradecanoylphosphatidylserine + CMP + 2 H+  (cytosol)
   Genes: MCC3676754.1

78. isotetradecanoyl-phosphatidylserine decarboxylase (rxn10234_c0), EC 4.1.1.65
   2 H+ + Diisotetradecanoylphosphatidylserine => Diisotetradecanoylphosphatidylethanolamine + CO2  (cytosol)
   Genes: MCC3676753.1

79. Phosphatidylserine syntase (n-C16:1) (rxn09209_c0), EC 2.7.8.8
   CDP-1,2-dihexadec-9-enoylglycerol + L-Serine => phosphatidylserine dihexadec-9-enoyl + CMP + 2 H+  (cytosol)
   Genes: MCC3676754.1

80. Phosphatidylserine decarboxylase (n-C16:1) (rxn09201_c0), EC 4.1.1.65
   2 H+ + phosphatidylserine dihexadec-9-enoyl => phosphatidylethanolamine dihexadec-9enoyl + CO2  (cytosol)
   Genes: MCC3676753.1

81. anteisopentadecanoyl-CDPdiacylglycerol-serine O-phosphatidyltransferase (rxn10230_c0), EC 2.7.8.8
   CDP-1,2-dianteisopentadecanoylglycerol + L-Serine => Dianteisopentadecanoylphosphatidylserine + CMP + 2 H+  (cytosol)
   Genes: MCC3676754.1

82. anteisopentadecanoyl-phosphatidylserine decarboxylase (rxn10236_c0), EC 4.1.1.65
   2 H+ + Dianteisopentadecanoylphosphatidylserine => Dianteisopentadecanoylphosphatidylethanolamine + CO2  (cytosol)
   Genes: MCC3676753.1

83. anteisoheptadecanoyl-CDPdiacylglycerol-serine O-phosphatidyltransferase (rxn10227_c0), EC 2.7.8.8
   CDP-1,2-dianteisoheptadecanoylglycerol + L-Serine => Dianteisoheptadecanoylphosphatidylserine + CMP + 2 H+  (cytosol)
   Genes: MCC3676754.1

84. anteisoheptadecanoyl-phosphatidylserine decarboxylase (rxn10233_c0), EC 4.1.1.65
   2 H+ + Dianteisoheptadecanoylphosphatidylserine => Dianteisoheptadecanoylphosphatidylethanolamine + CO2  (cytosol)
   Genes: MCC3676753.1

85. Phosphatidylserine syntase (n-C18:0) (rxn09210_c0), EC 2.7.8.8
   L-Serine + CDP-1,2-dioctadecanoylglycerol => CMP + 2 H+ + phosphatidylserine dioctadecanoyl  (cytosol)
   Genes: MCC3676754.1

86. Phosphatidylserine decarboxylase (n-C18:0) (rxn09202_c0), EC 4.1.1.65
   phosphatidylserine dioctadecanoyl + 2 H+ => phosphatidylethanolamine dioctadecanoyl + CO2  (cytosol)
   Genes: MCC3676753.1

87. Phosphatidylserine syntase (n-C12:0) (rxn09205_c0), EC 2.7.8.8
   L-Serine + CDP-1,2-didodecanoylglycerol => CMP + 2 H+ + phosphatidylserine didodecanoyl  (cytosol)
   Genes: MCC3676754.1

88. Phosphatidylserine decarboxylase (n-C12:0) (rxn09197_c0), EC 4.1.1.65
   phosphatidylserine didodecanoyl + 2 H+ => phosphatidylethanolamine didodecanoyl + CO2  (cytosol)
   Genes: MCC3676753.1

89. isopentadecanoyl-CDPdiacylglycerol-serine O-phosphatidyltransferase (rxn10229_c0), EC 2.7.8.8
   L-Serine + CDP-1,2-diisopentadecanoylglycerol => CMP + 2 H+ + Diisopentadecanoylphosphatidylserine  (cytosol)
   Genes: MCC3676754.1

90. isopentadecanoyl-phosphatidylserine decarboxylase (rxn10235_c0), EC 4.1.1.65
   Diisopentadecanoylphosphatidylserine + 2 H+ => Diisopentadecanoylphosphatidylethanolamine + CO2  (cytosol)
   Genes: MCC3676753.1

91. isoheptadecanoyl-CDPdiacylglycerol-serine O-phosphatidyltransferase (rxn10226_c0), EC 2.7.8.8
   CDP-1,2-diisoheptadecanoylglycerol + L-Serine => Diisoheptadecanoylphosphatidylserine + CMP + 2 H+  (cytosol)
   Genes: MCC3676754.1

92. isoheptadecanoyl-phosphatidylserine decarboxylase (rxn10232_c0), EC 4.1.1.65
   2 H+ + Diisoheptadecanoylphosphatidylserine => Diisoheptadecanoylphosphatidylethanolamine + CO2  (cytosol)
   Genes: MCC3676753.1

93. Phosphatidylserine syntase (n-C14:1) (rxn09207_c0), EC 2.7.8.8
   L-Serine + CDP-1,2-ditetradec-7-enoylglycerol => CMP + 2 H+ + phosphatidylserine ditetradec-7-enoyl  (cytosol)
   Genes: MCC3676754.1

94. Phosphatidylserine decarboxylase (n-C14:1) (rxn09199_c0), EC 4.1.1.65
   phosphatidylserine ditetradec-7-enoyl + 2 H+ => phosphatidylethanolamine ditetradec-7-enoyl + CO2  (cytosol)
   Genes: MCC3676753.1

95. Phosphatidylserine syntase (n-C16:0) (rxn09208_c0), EC 2.7.8.8
   L-Serine + CDP-1,2-dihexadecanoylglycerol => CMP + 2 H+ + phosphatidylserine dihexadecanoyl  (cytosol)
   Genes: MCC3676754.1

96. Phosphatidylserine decarboxylase (n-C16:0) (rxn09200_c0), EC 4.1.1.65
   phosphatidylserine dihexadecanoyl + 2 H+ => phosphatidylethanolamine dihexadecanoyl + CO2  (cytosol)
   Genes: MCC3676753.1

97. anteisoheptadecanoyl-glycerol-3-phosphate O-acyltransferase (rxn10206_c0), EC 2.3.1.15
   fa12coa + Glycerol-3-phosphate => 1-anteisoheptadecanoyl-sn-glycerol 3-phosphate + CoA  (cytosol)
   Genes: MCC3678504.1

98. glycerol-3-phosphate: acyl-coa acyltransferase (16:0) (rxn10202_c0), EC 2.3.1.15
   Palmitoyl-CoA + H+ + Glycerol-3-phosphate => CoA + 1-hexadecanoyl-sn-glycerol 3-phosphate  (cytosol)
   Genes: MCC3678504.1

99. anteisoheptadecanoyl-CDPdiacylglycerol:sn-glycerol-3-phosphate 3-phosphatidyltransferase (rxn10260_c0), EC 2.7.8.5
   Glycerol-3-phosphate + CDP-1,2-dianteisoheptadecanoylglycerol <=> Dianteisoheptadecanoylphosphatidylglycerophosphate + CMP  (cytosol)
   Genes: MCC3678266.1 or MCC3675846.1 or MCC3676388.1

100. isoheptadecanoyl-CDPdiacylglycerol:sn-glycerol-3-phosphate 3-phosphatidyltransferase (rxn10259_c0), EC 2.7.8.5
   Glycerol-3-phosphate + CDP-1,2-diisoheptadecanoylglycerol <=> Diisoheptadecanoylphosphatidylglycerophosphate + CMP  (cytosol)
   Genes: MCC3678266.1 or MCC3675846.1 or MCC3676388.1

101. glycerol-3-phosphate acyltransferase (C16:0) (rxn08549_c0), EC 2.3.1.15
   Palmitoyl-ACP + 2 H+ + Glycerol-3-phosphate => ACP + 1-hexadecanoyl-sn-glycerol 3-phosphate  (cytosol)
   Genes: MCC3678504.1 or MCC3678776.1 or MCC3677630.1

102. Lysophospholipase L1 (2-acylglycerophosphotidate, n-C16:1) (periplasm) (rxn08800_c0), EC 3.1.1.5
   H2O + 1-hexadec-9-enoyl-sn-glycerol 3-phosphate <=> 2 H+ + Glycerol-3-phosphate + hexadecenoate  (cytosol)
   Genes: MCC3677462.1 or MCC3678223.1

103. isotetradecanoyl-CDPdiacylglycerol:sn-glycerol-3-phosphate 3-phosphatidyltransferase (rxn10261_c0), EC 2.7.8.5
   Glycerol-3-phosphate + CDP-1,2-diisotetradecanoylglycerol <=> Diisotetradecanoylphosphatidylglycerophosphate + CMP  (cytosol)
   Genes: MCC3678266.1 or MCC3675846.1 or MCC3676388.1

104. Phosphatidylglycerol synthase (n-C12:0) (rxn09108_c0), EC 2.7.8.5
   Glycerol-3-phosphate + CDP-1,2-didodecanoylglycerol <=> Phosphatidylglycerophosphate didodecanoyl + CMP  (cytosol)
   Genes: MCC3678266.1 or MCC3675846.1 or MCC3676388.1

105. Phosphatidylglycerol synthase (n-C16:1) (rxn09112_c0), EC 2.7.8.5
   Glycerol-3-phosphate + CDP-1,2-dihexadec-9-enoylglycerol <=> Phosphatidylglycerophosphate dihexadec-9-enoyl + CMP  (cytosol)
   Genes: MCC3678266.1 or MCC3675846.1 or MCC3676388.1

106. Lysophospholipase L1 (2-acylglycerophosphoglycerol, n-C16:1) (periplasm) (rxn08814_c0), EC 3.1.1.5
   1-Acyl-sn-glycero-3-phosphoglycerol hexadec-9-enoyl + H2O <=> H+ + Glycerophosphoglycerol + hexadecenoate  (cytosol)
   Genes: MCC3677462.1 or MCC3678223.1

107. Glycerophosphodiester phosphodiesterase (Glycerophosphoglycerol) (rxn08669_c0), EC 3.1.4.46
   Glycerophosphoglycerol + H2O => Glycerol + H+ + Glycerol-3-phosphate  (cytosol)
   Genes: MCC3674765.1 or MCC3674841.1 or MCC3677021.1

108. Lysophospholipase L2 (2-acylglycerophosphoglycerol, n-C12:0) (rxn08845_c0), EC 3.1.1.5
   2-Acyl-sn-glycero-3-phosphoglycerol dodecanoyl + H2O <=> H+ + ddca + Glycerophosphoglycerol  (cytosol)
   Genes: MCC3677462.1 or MCC3678223.1

109. Lysophospholipase L1 (2-acylglycerophosphoethanolamine, n-C12:0) (periplasm) (rxn08803_c0), EC 3.1.1.5
   1-Acyl-sn-glycero-3-phosphoethanolamine dodecanoyl + H2O <=> H+ + Glycerophosphoethanolamine + ddca  (cytosol)
   Genes: MCC3677462.1 or MCC3678223.1

110. Lysophospholipase L2 (2-acylglycerophosphoethanolamine, n-C18:1) (rxn08844_c0), EC 3.1.1.5
   2-Acyl-sn-glycero-3-phosphoethanolamine octadec-11-enoyl + H2O <=> H+ + Glycerophosphoethanolamine + octadecenoate  (cytosol)
   Genes: MCC3677462.1 or MCC3678223.1

111. Lysophospholipase L2 (2-acylglycerophosphoethanolamine, n-C14:0) (rxn08839_c0), EC 3.1.1.5
   2-Acyl-sn-glycero-3-phosphoethanolamine tetradecanoyl + H2O <=> Myristic acid + H+ + Glycerophosphoethanolamine  (cytosol)
   Genes: MCC3677462.1 or MCC3678223.1

112. Lysophospholipase L2 (2-acylglycerophosphoethanolamine, n-C18:0) (rxn08843_c0), EC 3.1.1.5
   2-Acyl-sn-glycero-3-phosphoethanolamine (n-C18:0) + H2O <=> H+ + Glycerophosphoethanolamine + ocdca  (cytosol)
   Genes: MCC3677462.1 or MCC3678223.1

113. Lysophospholipase L1 (2-acylglycerophosphoethanolamine, n-C14:0) (periplasm) (rxn08804_c0), EC 3.1.1.5
   1-Acyl-sn-glycero-3-phosphoethanolamine tetradecanoyl + H2O <=> H+ + Glycerophosphoethanolamine + Myristic acid  (cytosol)
   Genes: MCC3677462.1 or MCC3678223.1

114. Lysophospholipase L1 (2-acylglycerophosphoethanolamine, n-C16:0) (periplasm) (rxn08806_c0), EC 3.1.1.5
   1-Acyl-sn-glycero-3-phosphoethanolamine hexadecanoyl + H2O <=> H+ + Palmitate + Glycerophosphoethanolamine  (cytosol)
   Genes: MCC3677462.1 or MCC3678223.1

115. Lysophospholipase L1 (2-acylglycerophosphoglycerol, n-C16:0) (periplasm) (rxn08813_c0), EC 3.1.1.5
   1-Acyl-sn-glycero-3-phosphoglycerol hexadecanoyl + H2O <=> H+ + Palmitate + Glycerophosphoglycerol  (cytosol)
   Genes: MCC3677462.1 or MCC3678223.1

116. Lysophospholipase L2 (2-acylglycerophosphoglycerol, n-C16:0) (rxn08848_c0), EC 3.1.1.5
   2-Acyl-sn-glycero-3-phosphoglycerol hexadecanoyl + H2O <=> H+ + Palmitate + Glycerophosphoglycerol  (cytosol)
   Genes: MCC3677462.1 or MCC3678223.1

117. Lysophospholipase L1 (2-acylglycerophosphoglycerol, n-C18:0) (periplasm) (rxn08815_c0), EC 3.1.1.5
   1-Acyl-sn-glycero-3-phosphoglycerol octadecanoyl + H2O <=> H+ + ocdca + Glycerophosphoglycerol  (cytosol)
   Genes: MCC3677462.1 or MCC3678223.1

118. Lysophospholipase L2 (2-acylglycerophosphoglycerol, n-C18:0) (rxn08850_c0), EC 3.1.1.5
   2-Acyl-sn-glycero-3-phosphoglycerol octadecanoyl + H2O <=> H+ + ocdca + Glycerophosphoglycerol  (cytosol)
   Genes: MCC3677462.1 or MCC3678223.1

119. Lysophospholipase L1 (2-acylglycerophosphoglycerol, n-C14:1) (periplasm) (rxn08812_c0), EC 3.1.1.5
   1-Acyl-sn-glycero-3-phosphoglycerol tetradec-7-enoyl + H2O <=> H+ + Glycerophosphoglycerol + tetradecenoate  (cytosol)
   Genes: MCC3677462.1 or MCC3678223.1

120. Lysophospholipase L2 (2-acylglycerophosphoglycerol, n-C14:0) (rxn08846_c0), EC 3.1.1.5
   2-Acyl-sn-glycero-3-phosphoglycerol tetradecanoyl + H2O <=> H+ + Glycerophosphoglycerol + Myristic acid  (cytosol)
   Genes: MCC3677462.1 or MCC3678223.1

121. Lysophospholipase L2 (2-acylglycerophosphoglycerol, n-C18:1) (rxn08851_c0), EC 3.1.1.5
   2-Acyl-sn-glycero-3-phosphoglycerol octadec-11-enoyl + H2O <=> H+ + Glycerophosphoglycerol + octadecenoate  (cytosol)
   Genes: MCC3677462.1 or MCC3678223.1

122. Lysophospholipase L1 (2-acylglycerophosphoglycerol, n-C12:0) (periplasm) (rxn08810_c0), EC 3.1.1.5
   1-Acyl-sn-glycero-3-phosphoglycerol dodecanoyl + H2O <=> H+ + ddca + Glycerophosphoglycerol  (cytosol)
   Genes: MCC3677462.1 or MCC3678223.1

123. Lysophospholipase L1 (2-acylglycerophosphoglycerol, n-C14:0) (periplasm) (rxn08811_c0), EC 3.1.1.5
   1-Acyl-sn-glycero-3-phosphoglycerol tetradecanoyl + H2O <=> H+ + Glycerophosphoglycerol + Myristic acid  (cytosol)
   Genes: MCC3677462.1 or MCC3678223.1

124. Lysophospholipase L1 (2-acylglycerophosphoglycerol, n-C18:1) (periplasm) (rxn08816_c0), EC 3.1.1.5
   1-Acyl-sn-glycero-3-phosphoglycerol octadec-11-enoyl + H2O <=> H+ + Glycerophosphoglycerol + octadecenoate  (cytosol)
   Genes: MCC3677462.1 or MCC3678223.1

125. Lysophospholipase L2 (2-acylglycerophosphoglycerol, n-C16:1) (rxn08849_c0), EC 3.1.1.5
   2-Acyl-sn-glycero-3-phosphoglycerol hexadec-9-enoyl + H2O <=> H+ + Glycerophosphoglycerol + hexadecenoate  (cytosol)
   Genes: MCC3677462.1 or MCC3678223.1

126. Lysophospholipase L2 (2-acylglycerophosphoethanolamine, n-C16:1) (rxn08842_c0), EC 3.1.1.5
   2-Acyl-sn-glycero-3-phosphoethanolamine hexadec-9-enoyl + H2O <=> H+ + Glycerophosphoethanolamine + hexadecenoate  (cytosol)
   Genes: MCC3677462.1 or MCC3678223.1

127. Lysophospholipase L1 (2-acylglycerophosphoethanolamine, n-C14:1) (periplasm) (rxn08805_c0), EC 3.1.1.5
   1-Acyl-sn-glycero-3-phosphoethanolamine tetradec-7-enoyl + H2O <=> H+ + Glycerophosphoethanolamine + tetradecenoate  (cytosol)
   Genes: MCC3677462.1 or MCC3678223.1

128. anteisopentadecanoyl-UDP-glucosyltransferase (monoglucosyl) (rxn10287_c0)
   1,2-Dianteisopentadecanoyl-sn-glycerol + UDP-glucose <=> UDP + Monoglucosyl-1,2 dianteisopentadecanoylglycerol  (cytosol)
   Genes: MCC3678690.1 or MCC3678503.1

129. anteisopentadecanoyl-UDP-glucosyltransferase (diglucosyl) (rxn10278_c0)
   UDP-glucose + Monoglucosyl-1,2 dianteisopentadecanoylglycerol <=> Diglucosyl-1,2 dianteisopentadecanoylglycerol + UDP  (cytosol)
   Genes: MCC3678690.1 or MCC3678503.1

130. Lactose galactohydrolase (rxn00816_c0), EC 3.2.1.108, 3.2.1.23
   LACT + H2O <=> D-Glucose + Galactose  (cytosol)
   Genes: MCC3677635.1 or MCC3677636.1 or MCC3676994.1 or MCC3674320.1 or MCC3674203.1 or MCC3679092.1 or MCC3674804.1 or MCC3676964.1 or MCC3676611.1 or MCC3674662.1 or MCC3678121.1 or MCC3678274.1 or MCC3676723.1 or MCC3674502.1 or MCC3678185.1 or MCC3674663.1 or MCC3676929.1 or MCC3678463.1 or MCC3676949.1 or MCC3676659.1

131. Maltodextrin glucosidase (maltopentaose) (rxn08934_c0)
   Maltopentaose + H2O <=> Maltotetraose + D-Glucose  (cytosol)
   Genes: MCC3675925.1

132. Maltodextrin glucosidase (maltohexaose) (rxn08935_c0)
   H2O + Maltohexaose <=> D-Glucose + Maltopentaose  (cytosol)
   Genes: MCC3675925.1

133. Maltodextrin glucosidase (maltotetraose) (rxn08933_c0)
   H2O + Maltotetraose <=> D-Glucose + Amylotriose  (cytosol)
   Genes: MCC3674947.1 or MCC3677608.1

134. Maltodextrin glucosidase (maltoheptaose) (rxn08936_c0)
   Maltoheptaose + H2O <=> D-Glucose + Maltohexaose  (cytosol)
   Genes: MCC3674947.1 or MCC3677608.1

135. Amylomaltase (maltohexaose) (rxn08129_c0), EC 2.4.1.25
   Maltose + Maltohexaose <=> D-Glucose + Maltoheptaose  (cytosol)
   Genes: MCC3674711.1 or MCC3677610.1

136. Maltodextrin phosphorylase (maltohexaose) (rxn08942_c0)
   Phosphate + Maltohexaose <=> Glucose-1-phosphate + Maltopentaose  (cytosol)
   Genes: MCC3677611.1 or MCC3677539.1

137. Maltodextrin phosphorylase (maltopentaose) (rxn08941_c0)
   Phosphate + Maltopentaose <=> Glucose-1-phosphate + Maltotetraose  (cytosol)
   Genes: MCC3677611.1 or MCC3677539.1

138. 1,4-alpha-glucan-branching enzyme (rxn05740_c0)
   Phosphate + Glycogen <=> Glucose-1-phosphate + glycogen(n-1)  (cytosol)
   Genes: MCC3677611.1 or MCC3677539.1

139. glycogen synthase (ADPGlc) (rxn08615_c0), EC 2.4.1.21
   glycogen(n-1) + ADPglucose <=> Glycogen + ADP  (cytosol)
   Genes: MCC3677997.1 or MCC3674388.1